One subsystem of 2026093.4 (emmamglass/bacterialvaginosis_interactions), a genome-scale metabolic model of Bifidobacteriaceae bacterium NR016: 4 reactions and 5 genes.
The model file names no subsystems; reactions are grouped by the subsystem or pathway that their identifiers have in BiGG, VMH, KEGG or MetaCyc, so a group may be only a fragment of its pathway.
Identifiers like gva:HMPREF0424_0114 are KEGG genes, often of other species, which seem to stand in for this genome's matching genes.

- D-fructose-1-phosphate <=> D-Glyceraldehyde + Glycerone-phosphate in the cytosol. D-Fructose 1-phosphate D-glyceraldehyde-3-phosphate-lyase (EC 4.1.2.13), encoded by gva:HMPREF0424_0114.
- D-Mannose1-phosphate <=> D-mannose-6-phosphate in the cytosol. D-Mannose 6-phosphate 1,6-phosphomutase (EC 5.4.2.8), encoded by spha:D3Y57_07350 or flh:EJ997_04670.
- D-Mannitol + Protein N-pros-phosphohistidine <=> 1-O-phosphonato-D-mannitol + Protein histidine in the cytosol. Protein-N(pai)-phosphohistidine:sugar N(pai)-phosphotransferase (EC 2.7.1.69), encoded by dat:HRM2_08670.
- D-Fructose + ATP <=> ADP + H+ + 6-O-phosphonato-beta-D-fructofuranose in the cytosol. ATP:D-fructose 6-phosphotransferase (EC 2.7.1.1, 2.7.1.4), encoded by gva:HMPREF0424_0462.

Genes: gva:HMPREF0424_0114, spha:D3Y57_07350, flh:EJ997_04670, dat:HRM2_08670, gva:HMPREF0424_0462

Subsystem: Fructose and mannose metabolism